SRR9219854.asm1 (Gibbons-Lab/2021_microbiome_course_data): Vitamin B12 and protoheme metabolism
Organism: an organism or community that the file does not name
3 reactions and 2 genes.
The model file names no subsystems; reactions are grouped by the subsystem or pathway that their identifiers have in BiGG, VMH, KEGG or MetaCyc, so a group may be only a fragment of its pathway.

1. GDOCBIK
   Adenosyl cobinamide + GTP <-> Adenosyl cobinamide phosphate + GDP + H+  (cytosol)
   Genes: k141_92_2

2. SAMU3
   S-Adenosyl-L-methionine + 7 H+ + Uroporphyrinogen III -> S-Adenosyl-L-homocysteine + Precorrin-1  (cytosol)
   Genes: k141_27_59

3. ALMPC
   S-Adenosyl-L-methionine + Precorrin-1 -> S-Adenosyl-L-homocysteine + Dihydrosirohydrochlorin + 8 H+  (cytosol)
   Genes: k141_27_59

Genes: k141_27_59, k141_92_2